A KEGG organism pathway
Organism: Paracoccidioides brasiliensis (Eukaryotes > Fungi > Ascomycetes > Eurotiomycetes)
Derived from the reference map by orthology, which does not show that the pathway is active here.

[Reaction sequence 1]
1. Pyruvate => (S)-2-Acetolactate. (S)-2-Acetolactate + CO2 <=> 2 Pyruvate (R00226, EC 2.2.1.6). Catalysed by acetolactate synthase I/II/III large subunit: PADG_11114; acetolactate synthase I/III small subunit: PADG_08304.
2. (S)-2-Acetolactate <=> 3-Hydroxy-3-methyl-2-oxobutanoic acid (R05071, EC 1.1.1.86). Catalysed by ketol-acid reductoisomerase: PADG_06429.
3. 3-Hydroxy-3-methyl-2-oxobutanoic acid => (R)-2,3-Dihydroxy-3-methylbutanoate. (R)-2,3-Dihydroxy-3-methylbutanoate + NADP+ <=> 3-Hydroxy-3-methyl-2-oxobutanoic acid + NADPH + H+ (R04440, EC 1.1.1.86). Catalysed by ketol-acid reductoisomerase: PADG_06429.
Alternative to steps 2-3: (S)-2-Acetolactate => (R)-2,3-Dihydroxy-3-methylbutanoate. (R)-2,3-Dihydroxy-3-methylbutanoate + NADP+ <=> (S)-2-Acetolactate + NADPH + H+ (R04439, EC 1.1.1.86). Catalysed by ketol-acid reductoisomerase: PADG_06429.
4. (R)-2,3-Dihydroxy-3-methylbutanoate => 3-Methyl-2-oxobutanoic acid. (R)-2,3-Dihydroxy-3-methylbutanoate <=> 3-Methyl-2-oxobutanoic acid + H2O (R04441, EC 4.2.1.9). Catalysed by dihydroxy-acid dehydratase: PADG_07241, PADG_07609.
5. 3-Methyl-2-oxobutanoic acid <=> L-Valine. L-Valine + 2-Oxoglutarate <=> 3-Methyl-2-oxobutanoic acid + L-Glutamate (R01214, EC 2.6.1.42). Catalysed by branched-chain amino acid aminotransferase: PADG_04570, PADG_08045.
6. New starting compound: 2-Oxobutanoate => (S)-2-Aceto-2-hydroxybutanoate. Pyruvate + 2-Oxobutanoate <=> (S)-2-Aceto-2-hydroxybutanoate + CO2 (R08648, EC 2.2.1.6). Catalysed by acetolactate synthase I/II/III large subunit: PADG_11114; acetolactate synthase I/III small subunit: PADG_08304.
7. (S)-2-Aceto-2-hydroxybutanoate <=> (R)-3-Hydroxy-3-methyl-2-oxopentanoate (R05069, EC 1.1.1.86). Catalysed by ketol-acid reductoisomerase: PADG_06429.
8. (R)-3-Hydroxy-3-methyl-2-oxopentanoate => (R)-2,3-Dihydroxy-3-methylpentanoate. (R)-2,3-Dihydroxy-3-methylpentanoate + NADP+ <=> (R)-3-Hydroxy-3-methyl-2-oxopentanoate + NADPH + H+ (R05068, EC 1.1.1.86). Catalysed by ketol-acid reductoisomerase: PADG_06429.
9. (R)-2,3-Dihydroxy-3-methylpentanoate => (S)-3-Methyl-2-oxopentanoic acid. (R)-2,3-Dihydroxy-3-methylpentanoate <=> (S)-3-Methyl-2-oxopentanoic acid + H2O (R05070, EC 4.2.1.9). Catalysed by dihydroxy-acid dehydratase: PADG_07241, PADG_07609.
10. (S)-3-Methyl-2-oxopentanoic acid <=> L-Isoleucine. L-Isoleucine + 2-Oxoglutarate <=> (S)-3-Methyl-2-oxopentanoic acid + L-Glutamate (R02199, EC 2.6.1.42). Catalysed by branched-chain amino acid aminotransferase: PADG_04570, PADG_08045.

[Reaction sequence 2]
1. Oxaloacetate + Acetyl-CoA => Citrate. Citrate + CoA <=> Acetyl-CoA + H2O + Oxaloacetate (R00351, EC 2.3.3.1). Catalysed by citrate synthase: PADG_04710, PADG_08387.
2. Citrate => Isocitrate. Citrate <=> cis-Aconitate + H2O (R01325, EC 4.2.1.3). Catalysed by aconitate hydratase: PADG_11845. Then: Isocitrate <=> cis-Aconitate + H2O (R01900, EC 4.2.1.3). Catalysed by aconitate hydratase: PADG_11845. Alternatively: Citrate <=> Isocitrate (R01324, EC 4.2.1.3). Catalysed by aconitate hydratase: PADG_11845.
3. Isocitrate => 2-Oxoglutarate. Isocitrate + NADP+ <=> Oxalosuccinate + NADPH + H+ (R01899, EC 1.1.1.42). Catalysed by isocitrate dehydrogenase: PADG_04249. Then: Oxalosuccinate <=> 2-Oxoglutarate + CO2 (R00268, EC 1.1.1.42). Catalysed by isocitrate dehydrogenase: PADG_04249. Alternatively: Isocitrate + NADP+ <=> 2-Oxoglutarate + CO2 + NADPH + H+ (R00267, EC 1.1.1.42). Catalysed by isocitrate dehydrogenase: PADG_04249. Alternatively: Isocitrate + NAD+ <=> 2-Oxoglutarate + CO2 + NADH + H+ (R00709, EC 1.1.1.41). Catalysed by isocitrate dehydrogenase (NAD+): PADG_02805, PADG_03977.

[Reaction sequence 3]
1. 2-Oxoglutarate + Acetyl-CoA => (R)-2-Hydroxybutane-1,2,4-tricarboxylate. Acetyl-CoA + H2O + 2-Oxoglutarate <=> (R)-2-Hydroxybutane-1,2,4-tricarboxylate + CoA (R00271, EC 2.3.3.14). Catalysed by homocitrate synthase: PADG_01615.
2. (R)-2-Hydroxybutane-1,2,4-tricarboxylate => (Z)-But-1-ene-1,2,4-tricarboxylate. (R)-2-Hydroxybutane-1,2,4-tricarboxylate <=> (Z)-But-1-ene-1,2,4-tricarboxylate + H2O (R03444, EC 4.2.1.-). Catalysed by homoaconitase: PADG_08242.
3. (Z)-But-1-ene-1,2,4-tricarboxylate => Homoisocitrate. Homoisocitrate <=> (Z)-But-1-ene-1,2,4-tricarboxylate + H2O (R04371, EC 4.2.1.36). Catalysed by homoaconitate hydratase: PADG_06215.
4. Homoisocitrate => 2-Oxoadipate. Homoisocitrate + NAD+ <=> 2-Oxoadipate + CO2 + NADH + H+ (R01934, EC 1.1.1.87). Catalysed by homoisocitrate dehydrogenase: PADG_01286.

[Reaction sequence 4]
1. 3-Methyl-2-oxobutanoic acid + Acetyl-CoA => alpha-Isopropylmalate. alpha-Isopropylmalate + CoA <=> Acetyl-CoA + 3-Methyl-2-oxobutanoic acid + H2O (R01213, EC 2.3.3.13). Catalysed by 2-isopropylmalate synthase: PADG_06834.
2. alpha-Isopropylmalate => (2R,3S)-3-Isopropylmalate. alpha-Isopropylmalate <=> 2-Isopropylmaleate + H2O (R03968, EC 4.2.1.33). Catalysed by 3-isopropylmalate dehydratase: PADG_03167. Then: (2R,3S)-3-Isopropylmalate <=> 2-Isopropylmaleate + H2O (R04001, EC 4.2.1.33). Catalysed by 3-isopropylmalate dehydratase: PADG_03167.
3. (2R,3S)-3-Isopropylmalate => 4-Methyl-2-oxopentanoate. (2R,3S)-3-Isopropylmalate + NAD+ <=> (2S)-2-Isopropyl-3-oxosuccinate + NADH + H+ (R04426, EC 1.1.1.85). Catalysed by 3-isopropylmalate dehydrogenase: PADG_00252, PADG_06671. Then: 4-Methyl-2-oxopentanoate + CO2 <=> (2S)-2-Isopropyl-3-oxosuccinate (R01652). Non-enzymatic.

[Reaction sequence 5 (genes listed for only part of it)]
1. L-Glutamate => N-Acetyl-L-glutamate. Acetyl-CoA + L-Glutamate <=> CoA + N-Acetyl-L-glutamate (R00259, EC 2.3.1.1). Catalysed by amino-acid N-acetyltransferase: PADG_03207; glutamate N-acetyltransferase / amino-acid N-acetyltransferase: PADG_05827.
2. N-Acetyl-L-glutamate => N-Acetyl-L-glutamate 5-phosphate. Reaction R02649. No gene is listed for this step.
3. N-Acetyl-L-glutamate 5-phosphate => N-Acetyl-L-glutamate 5-semialdehyde. Reaction R03443. No gene is listed for this step.
4. N-Acetyl-L-glutamate 5-semialdehyde => N-Acetylornithine. N-Acetylornithine + 2-Oxoglutarate <=> N-Acetyl-L-glutamate 5-semialdehyde + L-Glutamate (R02283, EC 2.6.1.11). Catalysed by acetylornithine aminotransferase: PADG_07029.
5. N-Acetylornithine => L-Ornithine. N-Acetylornithine + H2O <=> Acetate + L-Ornithine (R00669, EC 3.5.1.16). Catalysed by acetylornithine deacetylase: PADG_04062. Alternatively: N-Acetylornithine + L-Glutamate <=> L-Ornithine + N-Acetyl-L-glutamate (R02282, EC 2.3.1.35). Catalysed by glutamate N-acetyltransferase / amino-acid N-acetyltransferase: PADG_05827.

[Further reactions]
D-erythro-3-Methylmalate => 2-Oxobutanoate. 2-Oxobutanoate + CO2 + NADH + H+ <=> D-erythro-3-Methylmalate + NAD+ (R00994, EC 1.1.1.85). Catalysed by 3-isopropylmalate dehydrogenase: PADG_00252, PADG_06671.
L-Aspartate => 4-Phospho-L-aspartate. ATP + L-Aspartate <=> ADP + 4-Phospho-L-aspartate (R00480, EC 2.7.2.4). Catalysed by aspartate kinase: PADG_05888.
4-Phospho-L-aspartate => L-Aspartate 4-semialdehyde. L-Aspartate 4-semialdehyde + Orthophosphate + NADP+ <=> 4-Phospho-L-aspartate + NADPH + H+ (R02291, EC 1.2.1.11). Catalysed by aspartate-semialdehyde dehydrogenase: PADG_08376.
2-Oxoglutarate <=> L-Glutamate. L-Alanine + 2-Oxoglutarate <=> Pyruvate + L-Glutamate (R00258, EC 2.6.1.2). Catalysed by alanine transaminase: PADG_08508.
Links 2-Oxoglutarate + L-Phenylalanine and L-Glutamate + Phenylpyruvate. L-Phenylalanine + 2-Oxoglutarate <=> Phenylpyruvate + L-Glutamate (R00694, EC 2.6.1.1, 2.6.1.5, 2.6.1.57). Catalysed by aromatic amino acid aminotransferase I / 2-aminoadipate transaminase: PADG_07646; aspartate aminotransferase, cytoplasmic: PADG_01404, PADG_03686; aspartate aminotransferase, mitochondrial: PADG_01621.
Links 2-Oxoglutarate + L-Tyrosine and L-Glutamate + 3-(4-Hydroxyphenyl)pyruvate. L-Tyrosine + 2-Oxoglutarate <=> 3-(4-Hydroxyphenyl)pyruvate + L-Glutamate (R00734, EC 2.6.1.1, 2.6.1.5, 2.6.1.57). Catalysed by aromatic amino acid aminotransferase I / 2-aminoadipate transaminase: PADG_07646; aspartate aminotransferase, cytoplasmic: PADG_01404, PADG_03686; aspartate aminotransferase, mitochondrial: PADG_01621.
2-Oxoglutarate => Succinyl-CoA. 2-Oxoglutarate + CoA + NAD+ <=> Succinyl-CoA + CO2 + NADH + H+ (R08549, EC 1.2.1.105). Catalysed by 2-oxoglutarate dehydrogenase E1 component: PADG_01762; dihydrolipoyl dehydrogenase: PADG_06494; 2-oxoglutarate dehydrogenase E2 component (dihydrolipoamide succinyltransferase): PADG_05904.
Homoisocitrate => Oxaloglutarate. Homoisocitrate + NAD+ <=> Oxaloglutarate + NADH + H+ (R04862, EC 1.1.1.87). Catalysed by homoisocitrate dehydrogenase: PADG_01286.
Oxaloglutarate => 2-Oxoadipate. Oxaloglutarate <=> 2-Oxoadipate + CO2 (R01936, EC 1.1.1.87). Catalysed by homoisocitrate dehydrogenase: PADG_01286.
2-Oxoadipate => Glutaryl-CoA. 2-Oxoadipate + CoA + NAD+ <=> Glutaryl-CoA + CO2 + NADH + H+ (R01933, EC 1.2.1.-). Catalysed by dihydrolipoyl dehydrogenase: PADG_06494; 2-oxoglutarate dehydrogenase E2 component (dihydrolipoamide succinyltransferase): PADG_05904.
2-Oxoadipate <=> L-2-Aminoadipate. L-2-Aminoadipate + 2-Oxoglutarate <=> 2-Oxoadipate + L-Glutamate (R01939, EC 2.6.1.39). Catalysed by aromatic amino acid aminotransferase I / 2-aminoadipate transaminase: PADG_07646.
Pyruvate => Acetyl-CoA. Pyruvate + CoA + NAD+ <=> Acetyl-CoA + CO2 + NADH + H+ (R00209, EC 1.2.1.104). Catalysed by pyruvate dehydrogenase E1 component subunit alpha: PADG_02063; pyruvate dehydrogenase E1 component subunit beta: PADG_00246; dihydrolipoyl dehydrogenase: PADG_06494; pyruvate dehydrogenase E2 component (dihydrolipoyllysine-residue acetyltransferase): PADG_07213.
3-Methyl-2-oxobutanoic acid => 2-Methylpropanoyl-CoA. 3-Methyl-2-oxobutanoic acid + CoA + NAD+ <=> 2-Methylpropanoyl-CoA + CO2 + NADH + H+ (R01210, EC 1.2.1.25). Catalysed by 2-oxoisovalerate dehydrogenase E1 component subunit alpha: PADG_03514; 2-oxoisovalerate dehydrogenase E1 component subunit beta: PADG_03627; dihydrolipoyl dehydrogenase: PADG_06494; 2-oxoisovalerate dehydrogenase E2 component (dihydrolipoyl transacylase): PADG_01797.
2-Oxobutanoate <=> (S)-2-Aminobutanoate. (S)-2-Aminobutanoate + 2-Oxoglutarate <=> 2-Oxobutanoate + L-Glutamate (R10991, EC 2.6.1.42). Catalysed by branched-chain amino acid aminotransferase: PADG_04570, PADG_08045.
(S)-3-Methyl-2-oxopentanoic acid => (S)-2-Methylbutanoyl-CoA. (S)-3-Methyl-2-oxopentanoic acid + CoA + NAD+ <=> (S)-2-Methylbutanoyl-CoA + CO2 + NADH + H+ (R03171, EC 1.2.1.25). Catalysed by 2-oxoisovalerate dehydrogenase E1 component subunit alpha: PADG_03514; 2-oxoisovalerate dehydrogenase E1 component subunit beta: PADG_03627; dihydrolipoyl dehydrogenase: PADG_06494; 2-oxoisovalerate dehydrogenase E2 component (dihydrolipoyl transacylase): PADG_01797.
Oxaloacetate <=> L-Aspartate. L-Aspartate + 2-Oxoglutarate <=> Oxaloacetate + L-Glutamate (R00355, EC 2.6.1.1). Catalysed by aspartate aminotransferase, cytoplasmic: PADG_01404, PADG_03686; aspartate aminotransferase, mitochondrial: PADG_01621.
alpha-Isopropylmalate => (2R,3S)-3-Isopropylmalate. (2R,3S)-3-Isopropylmalate <=> alpha-Isopropylmalate (R10170, EC 4.2.1.33). Catalysed by 3-isopropylmalate dehydratase: PADG_03167.
(2R,3S)-3-Isopropylmalate => 4-Methyl-2-oxopentanoate. (2R,3S)-3-Isopropylmalate + NAD+ <=> 4-Methyl-2-oxopentanoate + CO2 + NADH + H+ (R10052, EC 1.1.1.85). Catalysed by 3-isopropylmalate dehydrogenase: PADG_00252, PADG_06671.
4-Methyl-2-oxopentanoate <=> L-Leucine. L-Leucine + 2-Oxoglutarate <=> 4-Methyl-2-oxopentanoate + L-Glutamate (R01090, EC 2.6.1.42). Catalysed by branched-chain amino acid aminotransferase: PADG_04570, PADG_08045.
4-Methyl-2-oxopentanoate => 3-Methylbutanoyl-CoA. 4-Methyl-2-oxopentanoate + CoA + NAD+ <=> 3-Methylbutanoyl-CoA + CO2 + NADH + H+ (R01651, EC 1.2.1.25). Catalysed by 2-oxoisovalerate dehydrogenase E1 component subunit alpha: PADG_03514; 2-oxoisovalerate dehydrogenase E1 component subunit beta: PADG_03627; dihydrolipoyl dehydrogenase: PADG_06494; 2-oxoisovalerate dehydrogenase E2 component (dihydrolipoyl transacylase): PADG_01797.
L-Alanine <=> Pyruvate. L-Alanine + Glyoxylate <=> Pyruvate + Glycine (R00369, EC 2.6.1.44). Catalysed by alanine-glyoxylate transaminase / serine-glyoxylate transaminase / serine-pyruvate transaminase: PADG_03020.
Links 2-Oxo-5-methylthiopentanoic acid and Homomethionine. 2-Oxo-5-methylthiopentanoic acid + L-Amino acid <=> Homomethionine + 2-Oxo acid (R08622, EC 2.6.1.-). Catalysed by branched-chain amino acid aminotransferase: PADG_04570, PADG_08045.
Links 2-Oxo-6-methylthiohexanoic acid and Dihomomethionine. 2-Oxo-6-methylthiohexanoic acid + L-Amino acid <=> Dihomomethionine + 2-Oxo acid (R08626, EC 2.6.1.-). Catalysed by branched-chain amino acid aminotransferase: PADG_04570, PADG_08045.

This pathway is 2-Oxocarboxylic acid metabolism - Paracoccidioides brasiliensis.
KEGG pathway pbn01210
Class: Pathway map

2-Oxocarboxylic acids, also called 2-oxo acids and alpha-keto acids, are the most elementary set of metabolites that includes pyruvate (2-oxopropanoate), 2-oxobutanoate, oxaloacetate (2-oxosuccinate) and 2-oxoglutarate. This diagram illustrates the architecture of chain extension and modification reaction modules for 2-oxocarboxylic acids. The chain extension module RM001 is a tricarboxylic pathway where acetyl-CoA derived carbon is used to extend the chain length by one. The chain modification modules RM002 (including RM032) and RM033, together with a reductive amination step (RC00006 or RC00036), generate basic and branched-chain amino acids, respectively. The modification module RM030 is used in the biosynthesis of glucosinolates, a class of plant secondary metabolites, for conversion to oxime followed by addition of thio-glucose moiety. Furthermore, the chain extension from 2-oxoadipate to 2-oxosuberate is followed by coenzyme B biosynthesis in methonogenic archaea.

[Modules complete in this genome]
Valine/isoleucine biosynthesis, pyruvate => valine / 2-oxobutanoate => isoleucine (M00019)
Citrate cycle, first carbon oxidation, oxaloacetate => 2-oxoglutarate (M00010)
Citrate cycle, second carbon oxidation, 2-oxoglutarate => oxaloacetate (M00011)
Lysine biosynthesis, 2-oxoglutarate => 2-oxoadipate (M00433)
Leucine biosynthesis, 2-oxoisovalerate => 2-oxoisocaproate (M00432)
Pyruvate oxidation, pyruvate => acetyl-CoA (M00307)

[Related pathways]
Citrate cycle (TCA cycle); Arginine biosynthesis; Alanine, aspartate and glutamate metabolism; Glycine, serine and threonine metabolism; Cysteine and methionine metabolism; Valine, leucine and isoleucine biosynthesis; Lysine biosynthesis; Lysine degradation; Pyruvate metabolism; Propanoate metabolism; Methane metabolism
